Metabolic pathways - Anabaena sp. WA102 (part 6 of 6)
KEGG pathway awa01100
Organism: Anabaena sp. WA102 (Prokaryotes > Bacteria > Cyanobacteriota > Anabaena)
Derived from the reference map by orthology, which does not show that the pathway is active here.

Further reactions:
L-Alanine <=> D-Alanine (R00401, EC 5.1.1.1). Catalysed by alanine racemase: AA650_08415.
Formate <=> CO2. Formate + NAD+ <=> H+ + CO2 + NADH (R00519, EC 1.17.1.9). Catalysed by formate dehydrogenase major subunit: AA650_04830.
4-Guanidinobutanamide <=> 4-Guanidinobutanoate. 4-Guanidinobutanamide + H2O <=> 4-Guanidinobutanoate + Ammonia (R03180, EC 3.5.1.4). Catalysed by amidase: AA650_20170.
Indole <=> L-Tryptophan. L-Serine + Indole <=> L-Tryptophan + H2O (R00674, EC 4.2.1.20). Catalysed by tryptophan synthase alpha chain: AA650_23065; tryptophan synthase beta chain: AA650_22725.
Pyridoxal phosphate <=> Pyridoxamine phosphate. Pyridoxamine phosphate + H2O + Oxygen <=> Pyridoxal phosphate + Ammonia + Hydrogen peroxide (R00277, EC 1.4.3.5). Catalysed by pyridoxamine 5'-phosphate oxidase: AA650_09325, AA650_14940.
O-Phospho-L-serine <=> L-Cysteine. O-Phospho-L-serine + Hydrogen sulfide <=> L-Cysteine + Orthophosphate (R07274, EC 2.5.1.47). Catalysed by cysteine synthase: AA650_00245, AA650_01710, AA650_19115.
dTTP <=> dTMP. dTTP + H2O <=> dTMP + Diphosphate (R11323, EC 3.6.1.-). Catalysed by nucleoside triphosphate pyrophosphatase: AA650_18250.
Thymidine <=> dTMP. dTMP + H2O <=> Thymidine + Orthophosphate (R01569, EC 3.1.3.5). Catalysed by 5'/3'-nucleotidase: AA650_05685, AA650_11080.
7,8-Diaminononanoate <=> 8-Amino-7-(carboxyamino)nonanoate. 7,8-Diaminononanoate + CO2 <=> 8-Amino-7-(carboxyamino)nonanoate (R12933, EC 6.3.3.3). Catalysed by dethiobiotin synthetase: AA650_12650.
Biotin <=> Biotinyl-5'-AMP. ATP + Biotin <=> Diphosphate + Biotinyl-5'-AMP (R01074, EC 6.3.4.15). Catalysed by BirA family transcriptional regulator, biotin operon repressor / biotin---[acetyl-CoA-carboxylase] ligase: AA650_21720.
Biotinyl-5'-AMP <=> Holo-[carboxylase]. Biotinyl-5'-AMP + Apo-[carboxylase] <=> AMP + Holo-[carboxylase] (R05145, EC 6.3.4.15). Catalysed by BirA family transcriptional regulator, biotin operon repressor / biotin---[acetyl-CoA-carboxylase] ligase: AA650_21720.
Urea <=> HCO3-. Urea + 2 H2O <=> HCO3- + 2 Ammonia (R13420, EC 3.5.1.5). Catalysed by urease subunit alpha: ureC (AA650_23360); urease subunit beta: AA650_23355; urease subunit gamma: ureA (AA650_23340).
HCO3- <=> CO2. HCO3- + H+ <=> CO2 + H2O (R10092, EC 4.2.1.1). Catalysed by carbonic anhydrase: AA650_25200.
Starch <=> Dextrin. Starch <=> Dextrin + Maltose (R02112, EC 3.2.1.133). Catalysed by cyclomaltodextrinase / maltogenic alpha-amylase / neopullulanase: AA650_15325.
Cyclomaltodextrin <=> Maltodextrin. Cyclomaltodextrin + H2O <=> Maltodextrin (R03122, EC 3.2.1.54). Catalysed by cyclomaltodextrinase / maltogenic alpha-amylase / neopullulanase: AA650_15325.
Maltodextrin <=> Maltose. Maltodextrin + H2O <=> Maltose (R11262, EC 3.2.1.133). Catalysed by cyclomaltodextrinase / maltogenic alpha-amylase / neopullulanase: AA650_15325.
Maltose <=> D-Glucose. Amylose + n D-Glucose <=> n Maltose (R05196, EC 2.4.1.25). Catalysed by 4-alpha-glucanotransferase: AA650_10800.
S-Adenosyl-L-homocysteine <=> S-Inosyl-L-homocysteine. S-Adenosyl-L-homocysteine + H2O <=> S-Inosyl-L-homocysteine + Ammonia (R00193, EC 3.5.4.28). Catalysed by 5-methylthioadenosine/S-adenosylhomocysteine deaminase: AA650_00330.
4a-Hydroxytetrahydrobiopterin <=> Dihydrobiopterin. 4a-Hydroxytetrahydrobiopterin <=> Dihydrobiopterin + H2O (R04734, EC 4.2.1.96). Catalysed by 4a-hydroxytetrahydrobiopterin dehydratase: AA650_05840.
L-Ornithine <=> L-Proline. L-Ornithine <=> L-Proline + Ammonia (R00671, EC 4.3.1.12). Catalysed by arginine dihydrolase / ornithine cyclodeaminase: AA650_06965.
N-Acylsphingosine <=> Glucosylceramide. Glucosylceramide + H2O <=> D-Glucose + N-Acylsphingosine (R01498, EC 3.2.1.45). Catalysed by non-lysosomal glucosylceramidase: AA650_20430.
Reduced FMN <=> FMN. Reduced FMN + NADP+ <=> FMN + NADPH + H+ (R05706, EC 1.5.1.38). Catalysed by FMN reductase: AA650_19070.
Reduced FMN <=> Prenylated FMNH2. Dimethylallyl phosphate + Reduced FMN <=> Prenylated FMNH2 + Orthophosphate (R11225, EC 2.5.1.129). Catalysed by flavin prenyltransferase: AA650_01055.
S-(Hydroxymethyl)glutathione <=> S-Formylglutathione. S-(Hydroxymethyl)glutathione + NAD+ <=> S-Formylglutathione + NADH + H+ (R06983, EC 1.1.1.284). Catalysed by S-(hydroxymethyl)glutathione dehydrogenase / alcohol dehydrogenase: AA650_01910.
Molybdoenzyme molybdenum cofactor <=> Guanylyl molybdenum cofactor. Molybdoenzyme molybdenum cofactor + GTP <=> Guanylyl molybdenum cofactor + Diphosphate (R11581, EC 2.7.7.77). Catalysed by molybdenum cofactor guanylyltransferase: AA650_15200.
Molybdoenzyme molybdenum cofactor <=> Cytidylyl molybdenum cofactor. Molybdoenzyme molybdenum cofactor + CTP <=> Cytidylyl molybdenum cofactor + Diphosphate (R11582, EC 2.7.7.76). Catalysed by molybdenum cofactor cytidylyltransferase: AA650_22930.
5-Oxoproline <=> L-Glutamate. ATP + 5-Oxoproline + 2 H2O <=> ADP + Orthophosphate + L-Glutamate (R00251, EC 3.5.2.9). Catalysed by 5-oxoprolinase (ATP-hydrolysing): AA650_00280.
Propanoate <=> Propanoyl-CoA. ATP + Propanoate + CoA <=> AMP + Diphosphate + Propanoyl-CoA (R00925, EC 6.2.1.1). Catalysed by acetyl-CoA synthetase: AA650_04030.
Propanoate <=> Propanoyl phosphate. ATP + Propanoate <=> ADP + Propanoyl phosphate (R01353, EC 2.7.2.1). Catalysed by acetate kinase: AA650_13315.
D-Tagatose 6-phosphate <=> D-Tagatose 1,6-bisphosphate. D-Tagatose 6-phosphate + ATP <=> D-Tagatose 1,6-bisphosphate + ADP (R03236, EC 2.7.1.11). Catalysed by ATP-dependent phosphofructokinase / diphosphate-dependent phosphofructokinase: AA650_01575.
myo-Inositol 4-phosphate <=> myo-Inositol. myo-Inositol 4-phosphate + H2O <=> myo-Inositol + Orthophosphate (R01186, EC 3.1.3.25). Catalysed by myo-inositol-1(or 4)-monophosphatase: AA650_01690, AA650_03870.
4-Aminobutyraldehyde <=> 4-Aminobutanoate. 4-Aminobutyraldehyde + NADP+ + H2O <=> 4-Aminobutanoate + NADPH + H+ (R01986, EC 1.2.1.3). Catalysed by aldehyde dehydrogenase (NAD+): AA650_22330.
4-Aminobutyraldehyde <=> 4-Aminobutanoate. 4-Aminobutyraldehyde + NAD+ + H2O <=> 4-Aminobutanoate + NADH + H+ (R02549, EC 1.2.1.3). Catalysed by aldehyde dehydrogenase (NAD+): AA650_22330.
3,4-Dihydroxymandelaldehyde <=> 3,4-Dihydroxyphenylethyleneglycol. 3,4-Dihydroxyphenylethyleneglycol + NAD+ <=> 3,4-Dihydroxymandelaldehyde + NADH + H+ (R04880, EC 1.1.1.1). Catalysed by S-(hydroxymethyl)glutathione dehydrogenase / alcohol dehydrogenase: AA650_01910.
Creatinine <=> Creatine. Creatinine + H2O <=> Creatine (R01884, EC 3.5.2.10). Catalysed by creatinine amidohydrolase: AA650_20285.
Creatinine <=> N-Methylhydantoin. Creatinine + H2O <=> N-Methylhydantoin + Ammonia (R02922, EC 3.5.4.21). Catalysed by cytosine/creatinine deaminase: AA650_00010.
N-Methylhydantoin <=> N-Carbamoylsarcosine. ATP + N-Methylhydantoin + 2 H2O <=> ADP + Orthophosphate + N-Carbamoylsarcosine (R03187, EC 3.5.2.14). Catalysed by N-methylhydantoinase B: AA650_00290.
L-Glutamate 5-semialdehyde <=> L-Glutamate. L-Glutamate 5-semialdehyde + NAD+ + H2O <=> L-Glutamate + NADH + H+ (R00245, EC 1.2.1.88). Catalysed by RHH-type transcriptional regulator, proline utilization regulon repressor / proline dehydrogenase / delta 1-pyrroline-5-carboxylate dehydrogenase: AA650_21410.
3'-Phosphoadenylyl sulfate <=> Adenylyl sulfate. 3'-Phosphoadenylyl sulfate + H2O <=> Adenylyl sulfate + Orthophosphate (R00508, EC 3.1.3.7). Catalysed by 3'(2'), 5'-bisphosphate nucleotidase: AA650_07625.
sn-Glycerol 3-phosphate <=> Glycerone phosphate. sn-Glycerol 3-phosphate + NAD+ <=> Glycerone phosphate + NADH + H+ (R00842, EC 1.1.1.94). Catalysed by glycerol-3-phosphate dehydrogenase (NAD(P)+): AA650_20765.
sn-Glycerol 3-phosphate <=> Glycerone phosphate. sn-Glycerol 3-phosphate + NADP+ <=> Glycerone phosphate + NADPH + H+ (R00844, EC 1.1.1.94). Catalysed by glycerol-3-phosphate dehydrogenase (NAD(P)+): AA650_20765.
sn-Glycerol 3-phosphate <=> 1-Acyl-sn-glycerol 3-phosphate. Acyl phosphate + sn-Glycerol 3-phosphate <=> 1-Acyl-sn-glycerol 3-phosphate + Orthophosphate (R12241, EC 2.3.1.275). Catalysed by acyl phosphate:glycerol-3-phosphate acyltransferase: AA650_03725.
1,2-Diacyl-sn-glycerol <=> Phosphatidate. ATP + 1,2-Diacyl-sn-glycerol <=> ADP + Phosphatidate (R02240, EC 2.7.1.107). Catalysed by diacylglycerol kinase (ATP): AA650_04760.
1,2-Diacyl-sn-glycerol <=> 3-D-Glucosyl-1,2-diacylglycerol. UDP-glucose + 1,2-Diacyl-sn-glycerol <=> UDP + 3-D-Glucosyl-1,2-diacylglycerol (R02689, EC 2.4.1.336). Catalysed by 1,2-diacylglycerol 3-beta-glucosyltransferase: AA650_20900.
3-D-Glucosyl-1,2-diacylglycerol <=> 1,2-Diacyl-3-beta-D-galactosyl-sn-glycerol (R11080, EC 5.1.3.34). Catalysed by monoglucosyldiacylglycerol epimerase: AA650_20350.
N-Acetyl-D-glucosamine 6-phosphate <=> D-Glucosamine 6-phosphate. N-Acetyl-D-glucosamine 6-phosphate + H2O <=> D-Glucosamine 6-phosphate + Acetate (R02059, EC 3.5.1.25). Catalysed by N-acetylglucosamine-6-phosphate deacetylase: AA650_12255.
N-Acetyl-D-glucosamine 6-phosphate <=> N-Acetyl-D-mannosamine 6-phosphate (R02087, EC 5.1.3.9). Catalysed by N-acylglucosamine-6-phosphate 2-epimerase: AA650_20985.
N-Acetyl-D-glucosamine 6-phosphate <=> N-Acetylmuramic acid 6-phosphate. (R)-Lactate + N-Acetyl-D-glucosamine 6-phosphate <=> N-Acetylmuramic acid 6-phosphate + H2O (R08555, EC 4.2.1.126). Catalysed by N-acetylmuramic acid 6-phosphate etherase: murQ (AA650_11030).
1-Aminocyclopropane-1-carboxylate <=> 2-Oxobutanoate. 1-Aminocyclopropane-1-carboxylate + H2O <=> 2-Oxobutanoate + Ammonia (R00997, EC 3.5.99.7). Catalysed by 1-aminocyclopropane-1-carboxylate deaminase: AA650_20200.
CDP-diacylglycerol <=> Phosphatidylglycerophosphate. CDP-diacylglycerol + sn-Glycerol 3-phosphate <=> CMP + Phosphatidylglycerophosphate (R01801, EC 2.7.8.5). Catalysed by CDP-diacylglycerol---glycerol-3-phosphate 3-phosphatidyltransferase: AA650_07975.
D-Glucose 6-phosphate <=> D-Glucose. ATP + D-Glucose <=> ADP + D-Glucose 6-phosphate (R00299, EC 2.7.1.2). Catalysed by glucokinase: AA650_14115; glucokinase: AA650_13550, AA650_22495.
D-Glucose 6-phosphate <=> D-Fructose 6-phosphate (R00771, EC 5.3.1.9). Catalysed by glucose-6-phosphate isomerase: pgi.
Cys-Gly <=> Glycine + L-Cysteine. Cys-Gly + H2O <=> L-Cysteine + Glycine (R00899, EC 3.4.11.1, 3.4.11.2). Catalysed by leucyl aminopeptidase: AA650_07525; aminopeptidase N: AA650_14905.
Glutathione <=> R-S-Glutathione. RX + Glutathione <=> Halide + R-S-Glutathione (R03522, EC 2.5.1.18). Catalysed by glutathione S-transferase: AA650_06360, AA650_18715, AA650_18830, AA650_19005, AA650_19520, AA650_22200, AA650_22825.
R-S-Cysteinylglycine <=> S-Substituted L-cysteine. R-S-Cysteinylglycine + H2O <=> S-Substituted L-cysteine + Glycine (R04951, EC 3.4.11.1, 3.4.11.2). Catalysed by leucyl aminopeptidase: AA650_07525; aminopeptidase N: AA650_14905.
Glutathione disulfide <=> Glutathione. 2 Glutathione + NADP+ <=> Glutathione disulfide + NADPH + H+ (R00115, EC 1.8.1.7). Catalysed by glutathione reductase (NADPH): AA650_11930.
Peptide <=> L-Proline. Peptide + H2O <=> L-Proline + Peptide (R00135, EC 3.4.11.5). Catalysed by proline iminopeptidase: AA650_22845.
4-Hydroxy-2-oxoglutarate <=> Glyoxylate. 4-Hydroxy-2-oxoglutarate <=> Pyruvate + Glyoxylate (R00470, EC 4.1.3.42). Catalysed by 2-dehydro-3-deoxyphosphogluconate aldolase / (4S)-4-hydroxy-2-oxoglutarate aldolase: AA650_17815.
L-Asparagine <=> L-Aspartate. L-Asparagine + H2O <=> L-Aspartate + Ammonia (R00485, EC 3.5.1.1). Catalysed by L-asparaginase: AA650_17360; L-asparaginase / beta-aspartyl-peptidase: AA650_01195.
L-Asparagine <=> L-Aspartate. ATP + L-Aspartate + L-Glutamine + H2O <=> AMP + Diphosphate + L-Asparagine + L-Glutamate (R00578, EC 6.3.5.4). Catalysed by asparagine synthase (glutamine-hydrolysing): AA650_00165.
ITP <=> IMP. ITP + H2O <=> IMP + Diphosphate (R00720, EC 3.6.1.66). Catalysed by XTP/dITP diphosphohydrolase: AA650_06385.
ITP <=> IDP. ATP + IDP <=> ADP + ITP (R00722, EC 2.7.4.6). Catalysed by nucleoside-diphosphate kinase: AA650_09350.
Ethanol <=> Acetaldehyde. Ethanol + NAD+ <=> Acetaldehyde + NADH + H+ (R00754, EC 1.1.1.1). Catalysed by S-(hydroxymethyl)glutathione dehydrogenase / alcohol dehydrogenase: AA650_01910.
Sucrose 6'-phosphate <=> UDP-glucose. UDP-glucose + D-Fructose 6-phosphate <=> UDP + Sucrose 6'-phosphate (R00766, EC 2.4.1.14). Catalysed by sucrose-phosphate synthase: AA650_11585.
D-Sorbitol <=> D-Fructose. D-Sorbitol + NAD+ <=> D-Fructose + NADH + H+ (R00875, EC 1.1.1.14). Catalysed by L-iditol 2-dehydrogenase: AA650_14805, AA650_19720.
Dolichyl phosphate D-mannose <=> GDP-mannose + Dolichyl phosphate. GDP-mannose + Dolichyl phosphate <=> GDP + Dolichyl phosphate D-mannose (R01009, EC 2.4.1.83). Catalysed by dolichol-phosphate mannosyltransferase: AA650_05375, AA650_07130.
ADP-ribose <=> D-Ribose 5-phosphate. ADP-ribose + H2O <=> AMP + D-Ribose 5-phosphate (R01054, EC 3.6.1.13, 3.6.1.-). Catalysed by ADP-ribose diphosphatase: AA650_01875.
O-Acetyl-L-homoserine <=> L-Homocysteine. O-Acetyl-L-homoserine + Hydrogen sulfide <=> L-Homocysteine + Acetate (R01287, EC 2.5.1.49). Catalysed by O-acetylhomoserine (thiol)-lyase: AA650_18925.
Acyl-[acyl-carrier protein] <=> trans-2,3-Dehydroacyl-[acyl-carrier protein]. Acyl-[acyl-carrier protein] + NADP+ <=> trans-2,3-Dehydroacyl-[acyl-carrier protein] + NADPH + H+ (R01404, EC 1.3.1.10). Catalysed by enoyl-[acyl-carrier protein] reductase I: AA650_08580.
5-Methylcytosine <=> Thymine. 5-Methylcytosine + H2O <=> Thymine + Ammonia (R01411, EC 3.5.4.1). Catalysed by cytosine/creatinine deaminase: AA650_00010.
Cob(I)alamin <=> Cobamide coenzyme. ATP + Cob(I)alamin <=> Triphosphate + Cobamide coenzyme (R01492, EC 2.5.1.17). Catalysed by cob(I)alamin adenosyltransferase: AA650_22110; cob(I)alamin adenosyltransferase: AA650_19500, AA650_24870.
Deoxycytidine <=> dCMP. dCMP + H2O <=> Deoxycytidine + Orthophosphate (R01664, EC 3.1.3.5). Catalysed by 5'/3'-nucleotidase: AA650_05685, AA650_11080.
Pyridoxal <=> Pyridoxine. Pyridoxine + NADP+ <=> Pyridoxal + NADPH + H+ (R01708, EC 1.1.1.65). Catalysed by pyridoxine 4-dehydrogenase: AA650_06120.
Pyridoxal <=> Pyridoxamine. Pyridoxamine + H2O + Oxygen <=> Pyridoxal + Ammonia + Hydrogen peroxide (R01710, EC 1.4.3.5). Catalysed by pyridoxamine 5'-phosphate oxidase: AA650_09325, AA650_14940.
Pyridoxal <=> Pyridoxine. Pyridoxine + Oxygen <=> Pyridoxal + Hydrogen peroxide (R01711, EC 1.4.3.5). Catalysed by pyridoxamine 5'-phosphate oxidase: AA650_09325, AA650_14940.
(R)-S-Lactoylglutathione <=> (R)-Lactate. (R)-S-Lactoylglutathione + H2O <=> Glutathione + (R)-Lactate (R01736, EC 3.1.2.6). Catalysed by hydroxyacylglutathione hydrolase: AA650_00850.
O-Acetyl-L-homoserine <=> L-Homoserine. Acetyl-CoA + L-Homoserine <=> CoA + O-Acetyl-L-homoserine (R01776, EC 2.3.1.31). Catalysed by homoserine O-acetyltransferase/O-succinyltransferase: AA650_18920.
O-Acetyl-L-homoserine <=> L-Homocysteine. O-Acetyl-L-homoserine + Thiosulfate + Thioredoxin + H+ <=> L-Homocysteine + Sulfite + Thioredoxin disulfide + Acetate (R02026). Catalysed by O-acetylhomoserine (thiol)-lyase: AA650_18925.
Imidazole-4-acetaldehyde <=> Imidazole-4-acetate. Imidazole-4-acetaldehyde + NAD+ + H2O <=> Imidazole-4-acetate + NADH + H+ (R04065, EC 1.2.1.3). Catalysed by aldehyde dehydrogenase (NAD+): AA650_22330.
Nicotinamide-beta-riboside <=> Nicotinamide D-ribonucleotide. Nicotinamide D-ribonucleotide + H2O <=> Nicotinamide-beta-riboside + Orthophosphate (R02323, EC 3.1.3.5). Catalysed by 5'/3'-nucleotidase: AA650_05685, AA650_11080.
Nicotinamide D-ribonucleotide <=> NAD+. ATP + Nicotinamide D-ribonucleotide <=> Diphosphate + NAD+ (R00137, EC 2.7.7.18). Catalysed by nicotinate-nucleotide adenylyltransferase: AA650_17680.
Bilirubin <=> Biliverdin. Bilirubin + NAD+ <=> Biliverdin + NADH + H+ (R02391, EC 1.3.1.24). Catalysed by biliverdin reductase: AA650_24650.
Bilirubin <=> Biliverdin. Bilirubin + NADP+ <=> Biliverdin + NADPH + H+ (R02393, EC 1.3.1.24). Catalysed by biliverdin reductase: AA650_24650.
Deoxyuridine <=> dUMP. dUMP + H2O <=> Deoxyuridine + Orthophosphate (R02102, EC 3.1.3.5). Catalysed by 5'/3'-nucleotidase: AA650_05685, AA650_11080.
Deoxyuridine <=> Uracil. Deoxyuridine + Orthophosphate <=> Uracil + 2-Deoxy-D-ribose 1-phosphate (R02484, EC 2.4.2.3). Catalysed by uridine phosphorylase: AA650_22685.
(R)-S-Lactoylglutathione <=> Methylglyoxal. (R)-S-Lactoylglutathione <=> Glutathione + Methylglyoxal (R02530, EC 4.4.1.5). Catalysed by lactoylglutathione lyase: AA650_25100.
beta-D-Fructose 6-phosphate <=> alpha-D-Glucose 6-phosphate. alpha-D-Glucose 6-phosphate <=> beta-D-Fructose 6-phosphate (R02740, EC 5.3.1.9). Catalysed by glucose-6-phosphate isomerase: pgi.
3-Oxoacyl-[acyl-carrier protein] <=> (3R)-3-Hydroxyacyl-[acyl-carrier protein]. (3R)-3-Hydroxyacyl-[acyl-carrier protein] + NADP+ <=> 3-Oxoacyl-[acyl-carrier protein] + NADPH + H+ (R02767, EC 1.1.1.100). Catalysed by 3-oxoacyl-[acyl-carrier protein] reductase: AA650_15370, AA650_16595.
(3R)-3-Hydroxyacyl-[acyl-carrier protein] <=> trans-2,3-Dehydroacyl-[acyl-carrier protein]. (3R)-3-Hydroxyacyl-[acyl-carrier protein] <=> trans-2,3-Dehydroacyl-[acyl-carrier protein] + H2O (R10208, EC 4.2.1.59). Catalysed by 3-hydroxyacyl-[acyl-carrier-protein] dehydratase: AA650_22285.
UDP-N-acetylmuramoyl-L-alanine <=> UDP-N-acetylmuramoyl-L-alanyl-D-glutamate. ATP + UDP-N-acetylmuramoyl-L-alanine + D-Glutamate <=> ADP + Orthophosphate + UDP-N-acetylmuramoyl-L-alanyl-D-glutamate (R02783, EC 6.3.2.9). Catalysed by UDP-N-acetylmuramoylalanine--D-glutamate ligase: murD (AA650_08185).
UDP-N-acetylmuramoyl-L-alanyl-gamma-D-glutamyl-L-lysine <=> UDPMurNAc(oyl-L-Ala-D-gamma-Glu-L-Lys-D-Ala-D-Ala). ATP + UDP-N-acetylmuramoyl-L-alanyl-gamma-D-glutamyl-L-lysine + D-Alanyl-D-alanine <=> ADP + Orthophosphate + UDPMurNAc(oyl-L-Ala-D-gamma-Glu-L-Lys-D-Ala-D-Ala) (R04573, EC 6.3.2.10). Catalysed by UDP-N-acetylmuramoyl-tripeptide--D-alanyl-D-alanine ligase: AA650_15030.
UDPMurNAc(oyl-L-Ala-D-gamma-Glu-L-Lys-D-Ala-D-Ala) <=> MurAc(oyl-L-Ala-D-gamma-Glu-L-Lys-D-Ala-D-Ala)-diphospho-undecaprenol. UDPMurNAc(oyl-L-Ala-D-gamma-Glu-L-Lys-D-Ala-D-Ala) + di-trans,poly-cis-Undecaprenyl phosphate <=> UMP + MurAc(oyl-L-Ala-D-gamma-Glu-L-Lys-D-Ala-D-Ala)-diphospho-undecaprenol (R05629, EC 2.7.8.13). Catalysed by phospho-N-acetylmuramoyl-pentapeptide-transferase: AA650_13975.
MurAc(oyl-L-Ala-D-gamma-Glu-L-Lys-D-Ala-D-Ala)-diphospho-undecaprenol <=> Undecaprenyl-diphospho-N-acetylmuramoyl-(N-acetylglucosamine)-L-alanyl-gamma-D-glutamyl-L-lysyl-D-alanyl-D-alanine. MurAc(oyl-L-Ala-D-gamma-Glu-L-Lys-D-Ala-D-Ala)-diphospho-undecaprenol + UDP-N-acetyl-alpha-D-glucosamine <=> Undecaprenyl-diphospho-N-acetylmuramoyl-(N-acetylglucosamine)-L-alanyl-gamma-D-glutamyl-L-lysyl-D-alanyl-D-alanine + UDP (R05662, EC 2.4.1.227). Catalysed by UDP-N-acetylglucosamine--N-acetylmuramyl-(pentapeptide) pyrophosphoryl-undecaprenol N-acetylglucosamine transferase: AA650_02115.
Undecaprenyl-diphospho-N-acetylmuramoyl-(N-acetylglucosamine)-L-alanyl-gamma-D-glutamyl-L-lysyl-D-alanyl-D-alanine <=> Undecaprenyl-diphospho-N-acetylmuramoyl-(N-acetylglucosamine)-L-alanyl-D-isoglutaminyl-L-lysyl-D-alanyl-D-alanine. ATP + Undecaprenyl-diphospho-N-acetylmuramoyl-(N-acetylglucosamine)-L-alanyl-gamma-D-glutamyl-L-lysyl-D-alanyl-D-alanine + Ammonia <=> ADP + Orthophosphate + Undecaprenyl-diphospho-N-acetylmuramoyl-(N-acetylglucosamine)-L-alanyl-D-isoglutaminyl-L-lysyl-D-alanyl-D-alanine (R05030, EC 6.3.5.13). Catalysed by lipid II isoglutaminyl synthase (glutamine-hydrolysing): AA650_18065; lipid II isoglutaminyl synthase (glutamine-hydrolysing): AA650_24930.
XTP <=> Xanthosine 5'-phosphate. XTP + H2O <=> Xanthosine 5'-phosphate + Diphosphate (R02720, EC 3.6.1.66). Catalysed by XTP/dITP diphosphohydrolase: AA650_06385.
Pantetheine <=> Pantetheine 4'-phosphate. ATP + Pantetheine <=> ADP + Pantetheine 4'-phosphate (R02971, EC 2.7.1.33). Catalysed by type III pantothenate kinase: AA650_05865.
N-Formyl-L-aspartate <=> L-Aspartate. N-Formyl-L-aspartate + H2O <=> Formate + L-Aspartate (R00526, EC 3.5.1.15). Catalysed by aspartoacylase: AA650_23735.
UDP-N-acetylmuramoyl-L-alanine <=> UDP-N-acetylmuramate. ATP + UDP-N-acetylmuramate + L-Alanine <=> ADP + Orthophosphate + UDP-N-acetylmuramoyl-L-alanine (R03193, EC 6.3.2.8). Catalysed by UDP-N-acetylmuramate--alanine ligase: AA650_19395.
4-Trimethylammoniobutanal <=> 4-Trimethylammoniobutanoate. 4-Trimethylammoniobutanal + NAD+ + H2O <=> 4-Trimethylammoniobutanoate + NADH + H+ (R03283, EC 1.2.1.3). Catalysed by aldehyde dehydrogenase (NAD+): AA650_22330.
3'-AMP <=> Adenosine. 3'-AMP + H2O <=> Adenosine + Orthophosphate (R01562, EC 3.1.3.6). Catalysed by 5'/3'-nucleotidase: AA650_05685, AA650_11080.
3'-UMP <=> Uridine. 3'-UMP + H2O <=> Uridine + Orthophosphate (R01877, EC 3.1.3.6). Catalysed by 5'/3'-nucleotidase: AA650_05685, AA650_11080.
Carbamate <=> Carbamoyl phosphate. ATP + Carbamate <=> ADP + Carbamoyl phosphate (R01395, EC 6.3.5.5). Catalysed by carbamoyl-phosphate synthase large subunit: AA650_00105, carB; carbamoyl-phosphate synthase small subunit: AA650_09645.
L-Selenocysteine <=> L-Alanine + Hydrogen selenide. L-Selenocysteine + Reduced acceptor <=> Hydrogen selenide + L-Alanine + Acceptor (R03599, EC 4.4.1.16). Catalysed by cysteine desulfurase / selenocysteine lyase: AA650_05285.
Glutaminyl-tRNA <=> L-Glutamyl-tRNA(Gln). Glutaminyl-tRNA + L-Glutamate + Orthophosphate + ADP <=> L-Glutamyl-tRNA(Gln) + L-Glutamine + ATP + H2O (R03905, EC 6.3.5.7). Catalysed by aspartyl-tRNA(Asn)/glutamyl-tRNA(Gln) amidotransferase subunit A: gatA (AA650_12640); aspartyl-tRNA(Asn)/glutamyl-tRNA(Gln) amidotransferase subunit B: AA650_14430; aspartyl-tRNA(Asn)/glutamyl-tRNA(Gln) amidotransferase subunit C: AA650_13825.
3'-CMP <=> Cytidine. 3'-CMP + H2O <=> Cytidine + Orthophosphate (R02370, EC 3.1.3.6). Catalysed by 5'/3'-nucleotidase: AA650_05685, AA650_11080.
5-Hydroxyindoleacetaldehyde <=> 5-Hydroxyindoleacetate. 5-Hydroxyindoleacetaldehyde + NAD+ + H2O <=> 5-Hydroxyindoleacetate + H+ + NADH (R04903, EC 1.2.1.3). Catalysed by aldehyde dehydrogenase (NAD+): AA650_22330.
Selenohomocysteine <=> L-Selenomethionine. Selenohomocysteine + 5-Methyltetrahydropteroyltri-L-glutamate <=> L-Selenomethionine + Tetrahydropteroyltri-L-glutamate (R09365, EC 2.1.1.13). Catalysed by 5-methyltetrahydrofolate--homocysteine methyltransferase: AA650_22305.
L-Selenomethionine <=> Selenomethionyl-tRNA(Met). ATP + L-Selenomethionine + tRNA(Met) <=> AMP + Diphosphate + Selenomethionyl-tRNA(Met) (R04773, EC 6.1.1.10). Catalysed by methionyl-tRNA synthetase: AA650_03015.
Guanosine 3'-phosphate <=> Guanosine. Guanosine 3'-phosphate + H2O <=> Guanosine + Orthophosphate (R02148, EC 3.1.3.6). Catalysed by 5'/3'-nucleotidase: AA650_05685, AA650_11080.
trans-3-Chloroacrylic acid <=> trans-3-Chloroallyl aldehyde. trans-3-Chloroallyl aldehyde + H2O <=> trans-3-Chloroacrylic acid + 2 H+ (R05237, EC 1.2.1.3). Catalysed by aldehyde dehydrogenase (NAD+): AA650_22330.
trans-3-Chloroallyl aldehyde <=> trans-3-Chloro-2-propene-1-ol. trans-3-Chloro-2-propene-1-ol + NAD+ <=> trans-3-Chloroallyl aldehyde + NADH + H+ (R05233, EC 1.1.1.1). Catalysed by S-(hydroxymethyl)glutathione dehydrogenase / alcohol dehydrogenase: AA650_01910.
cis-3-Chloroacrylic acid <=> cis-3-Chloroallyl aldehyde. cis-3-Chloroallyl aldehyde + H2O <=> cis-3-Chloroacrylic acid + 2 H+ (R05238, EC 1.2.1.3). Catalysed by aldehyde dehydrogenase (NAD+): AA650_22330.
cis-3-Chloroallyl aldehyde <=> cis-3-Chloro-2-propene-1-ol. cis-3-Chloro-2-propene-1-ol + NAD+ <=> cis-3-Chloroallyl aldehyde + NADH + H+ (R05234, EC 1.1.1.1). Catalysed by S-(hydroxymethyl)glutathione dehydrogenase / alcohol dehydrogenase: AA650_01910.
Chloroacetic acid <=> Chloroacetaldehyde. Chloroacetaldehyde + NAD+ + H2O <=> Chloroacetic acid + NADH + H+ (R05286, EC 1.2.1.3). Catalysed by aldehyde dehydrogenase (NAD+): AA650_22330.
cis-2-Chloro-4-carboxymethylenebut-2-en-1,4-olide <=> 2-Chloromaleylacetate. cis-2-Chloro-4-carboxymethylenebut-2-en-1,4-olide + H2O <=> 2-Chloromaleylacetate (R05511, EC 3.1.1.45). Catalysed by carboxymethylenebutenolidase: AA650_02815, AA650_18930.
Cobalt-precorrin 3 <=> Cobalt-precorrin 4. Cobalt-precorrin 3 + S-Adenosyl-L-methionine <=> Cobalt-precorrin 4 + S-Adenosyl-L-homocysteine (R05809, EC 2.1.1.131). Catalysed by cobalt-precorrin 5A hydrolase / cobalt-factor III methyltransferase / precorrin-3B C17-methyltransferase: AA650_11885.
15(S)-HPETE <=> Arachidonate. Arachidonate + Oxygen <=> 15(S)-HPETE (R01593, EC 1.13.11.33). Catalysed by arachidonate 15-lipoxygenase: AA650_20325.
(6Z,9Z,12Z)-Octadecatrienoic acid <=> Linoleate. Linoleate + 2 Reduced ferredoxin + Oxygen + 2 H+ <=> (6Z,9Z,12Z)-Octadecatrienoic acid + 2 Oxidized ferredoxin + 2 H2O (R07063, EC 1.14.19.46). Catalysed by sn-1 linoleoyl-lipid 6-desaturase: AA650_11345, AA650_11350.
(R)-Lipoate <=> Lipoyl-AMP. ATP + (R)-Lipoate <=> Diphosphate + Lipoyl-AMP (R07770, EC 6.3.1.20). Catalysed by lipoate---protein ligase: AA650_12295.
4-Fluoromuconolactone <=> 2-Maleylacetate. 4-Fluoromuconolactone + H2O <=> 2-Maleylacetate + Hydrofluoric acid (R08121, EC 3.1.1.45). Catalysed by carboxymethylenebutenolidase: AA650_02815, AA650_18930.
Chlorophyll b <=> Chlorophyllide b. Chlorophyllide b + Phytyl diphosphate <=> Chlorophyll b + Diphosphate (R09067, EC 2.5.1.62). Catalysed by chlorophyll/bacteriochlorophyll a synthase: AA650_17805.
L-Allothreonine <=> L-2-Amino-3-oxobutanoic acid. L-Allothreonine + NADP+ <=> L-2-Amino-3-oxobutanoic acid + NADPH + H+ (R10851, EC 1.1.1.381). Catalysed by 3-hydroxy acid dehydrogenase / malonic semialdehyde reductase: AA650_02105.
gamma-L-Glutamyl-L-2-aminobutyrate <=> Ophthalmate. ATP + gamma-L-Glutamyl-L-2-aminobutyrate + Glycine <=> ADP + Orthophosphate + Ophthalmate (R10994, EC 6.3.2.3). Catalysed by glutathione synthase: AA650_21760.
(R)-Lipoate <=> Enzyme N6-(lipoyl)lysine. ATP + (R)-Lipoate + [Lipoyl-carrier protein]-L-lysine <=> Protein N6-(lipoyl)lysine + AMP + Diphosphate (R11143, EC 6.3.1.20). Catalysed by lipoate---protein ligase: AA650_12295.
Acyl-[acyl-carrier protein] <=> Acyl phosphate. Acyl-[acyl-carrier protein] + Orthophosphate <=> Acyl phosphate + Acyl-carrier protein (R12240, EC 2.3.1.274). Catalysed by phosphate acyltransferase: AA650_07515.
(R)-Lipoate <=> Lipoylprotein. ATP + (R)-Lipoate + Glycine cleavage system H <=> Lipoylprotein + AMP + Diphosphate (R12433, EC 6.3.1.20). Catalysed by lipoate---protein ligase: AA650_12295.
Dihydrolipoate <=> Dihydrolipoyl-AMP. ATP + Dihydrolipoate <=> Dihydrolipoyl-AMP + Diphosphate (R12434). Catalysed by lipoate---protein ligase: AA650_12295.
Acyl-[acyl-carrier protein] + Malonyl-[acyl-carrier protein] <=> 3-Oxoacyl-[acyl-carrier protein] + CO2 + Acyl-carrier protein (R02768, EC 2.3.1.179). Catalysed by 3-oxoacyl-[acyl-carrier-protein] synthase II: AA650_05130, AA650_25425.

Other genes on the map:
AA650_00070: allophycocyanin [K02092]
AA650_00065: allophycocyanin [K02093]
AA650_00060: photosystem I reaction center subunit XII [K02094]
AA650_23380: allophycocyanin [K02095]
AA650_00080: photosystem I reaction center subunit X [K02096]
AA650_19705: allophycocyanin [K02097]
AA650_23580: ATP synthase F0F1 subunit A [K02108]
AA650_23565: ATP synthase F0F1 subunit B [K02109]
AA650_23570: ATP synthase F0F1 subunit B' [K02109]
AA650_23575: ATP F0F1 synthase subunit C [K02110]
AA650_23555: ATP F0F1 synthase subunit alpha [K02111; EC 7.1.2.2, 7.2.2.1]
AA650_16085: ATP F0F1 synthase subunit beta [K02112; EC 7.1.2.2, 7.2.2.1]
AA650_23560: ATP synthase F0F1 subunit delta [K02113]
AA650_16090: ATP synthase F0F1 subunit epsilon [K02114]
AA650_23550: ATP synthase F0F1 subunit gamma [K02115]
AA650_05410: cytochrome C oxidase subunit I [K02274; EC 7.1.1.9]
AA650_08810: cytochrome C oxidase subunit I [K02274; EC 7.1.1.9]
AA650_22015: cytochrome C oxidase subunit I [K02274; EC 7.1.1.9]
AA650_05415: cytochrome C oxidase subunit II [K02275; EC 7.1.1.9]
AA650_08805: cytochrome C oxidase subunit II [K02275; EC 7.1.1.9]
AA650_22010: cytochrome C oxidase subunit II [K02275; EC 7.1.1.9]
AA650_05405: cytochrome B6 [K02276; EC 7.1.1.9]
AA650_08815: cytochrome B6 [K02276; EC 7.1.1.9]
AA650_22020: cytochrome B6 [K02276; EC 7.1.1.9]
AA650_07320: phycocyanin [K02284]
AA650_07315: phycocyanin [K02285]
AA650_07325: photosystem I reaction center subunit XII [K02286]
AA650_07330: phycobilisome linker polypeptide [K02287]
AA650_07335: phycocyanobilin lyase [K02288; EC 4.4.1.32]
AA650_07340: phycocyanobilin lyase [K02289; EC 4.4.1.32]
AA650_07345: phycobilisome rod-core linker polypeptide CpcG1 [K02290]
AA650_07350: phycobilisome rod-core linker polypeptide CpcG2 [K02290]
AA650_07355: phycobilisome rod-core linker polypeptide CpcG2 [K02290]
AA650_07360: phycobilisome rod-core linker polypeptide CpcG2 [K02290]
AA650_13340: apocytochrome f [K02634]
AA650_19560: cytochrome b6 [K02635]
AA650_19565: cytochrome b6-f complex subunit IV [K02637]
AA650_03500: plasmid stabilization protein [K02638]
AA650_01680: ferredoxin [K02639]
AA650_09425: ferredoxin [K02639]
AA650_18335: ferredoxin [K02639]
AA650_24680: ferredoxin [K02639]
AA650_24685: ferredoxin [K02639]
AA650_25130: cytochrome B6 [K02640]
AA650_02900: ferredoxin-NADP reductase [K02641; EC 1.18.1.2]
AA650_25405: cytochrome B6 [K02643]
AA650_10925: Photosystem I reaction center subunit II [K02692]
AA650_13960: Photosystem I reaction center subunit IV [K02693]
AA650_07740: Photosystem I reaction center subunit III [K02694]
AA650_00555: photosystem I reaction center subunit PsaK [K02698]
AA650_03250: photosystem I reaction center subunit X [K02698]
AA650_07735: Photosystem I reaction center subunit XI [K02699]
psaM (AA650_22220): photosystem I reaction center subunit XII [K02700]
AA650_21540: phosphorylase [K02702]
AA650_08755: Photosystem II CP47 chlorophyll apoprotein [K02704]
AA650_05155: Photosystem II reaction center protein [K02705]
psbE (AA650_21810): cytochrome b559 subunit alpha [K02707]
psbH (AA650_24825): photosystem II reaction center protein H [K02709]
AA650_21785: Photosystem II manganese-stabilizing polypeptide [K02716]
AA650_18245: photosystem II oxygen evolving complex protein PsbP [K02717]
psbT (AA650_08760): photosystem II reaction center protein T [K02718]
AA650_20585: Photosystem II extrinsic protein [K02719]
psbV (AA650_06255): cytochrome c-550 [K02720]
AA650_13845: Photosystem II reaction center X protein [K02722]
AA650_13005: photosystem II protein [K02723]
psbZ (AA650_06880): photosystem II reaction center protein Z [K02724]
AA650_22810: cell division protein FtsI [K03587; EC 3.4.16.4]
AA650_00420: pyridine nucleotide-disulfide oxidoreductase [K03885; EC 1.6.5.9]
AA650_17920: pyridine nucleotide-disulfide oxidoreductase [K03885; EC 1.6.5.9]
AA650_03810: penicillin-binding protein [K05366; EC 2.4.99.28, 3.4.16.4]
AA650_08700: penicillin-binding protein [K05366; EC 2.4.99.28, 3.4.16.4]
AA650_16860: penicillin-binding protein [K05367; EC 2.4.99.28]
AA650_01395: penicillin-binding protein [K05515; EC 3.4.16.4]
AA650_00820: D-alanyl-D-alanine carboxypeptidase [K07259; EC 3.4.16.4, 3.4.21.-]
AA650_01940: D-alanyl-D-alanine carboxypeptidase [K07260; EC 3.4.17.14]
AA650_07115: Photosystem II protein [K08902]
AA650_14025: photosystem II reaction center protein Psb28 [K08903]
AA650_07275: cytochrome C6 [K08906]
AA650_07485: cytochrome C6 [K08906]

Modules complete in this genome:
Lysine biosynthesis, DAP aminotransferase pathway, aspartate => lysine (M00527)
Cysteine biosynthesis, serine => cysteine (M00021)
Tryptophan biosynthesis, chorismate => tryptophan (M00023)
C10-C20 isoprenoid biosynthesis, bacteria (M00364)
Ornithine biosynthesis, glutamate => ornithine (M00028)
De novo purine biosynthesis, PRPP + glutamine => IMP (M00048)
Adenine ribonucleotide biosynthesis, IMP => ADP,ATP (M00049)
Guanine ribonucleotide biosynthesis, IMP => GDP,GTP (M00050)
Pyrimidine ribonucleotide biosynthesis, UMP => UDP/UTP,CDP/CTP (M00052)
beta-Oxidation, acyl-CoA synthesis (M00086)
NAD(P)H:quinone oxidoreductase, chloroplasts and cyanobacteria (M00145)
Citrate cycle, first carbon oxidation, oxaloacetate => 2-oxoglutarate (M00010)
Glycolysis, core module involving three-carbon compounds (M00002)
Pentose phosphate pathway (Pentose phosphate cycle) (M00004)
PRPP biosynthesis, ribose-5P => PRPP (M00005)
Pentose phosphate pathway, oxidative phase, glucose-6P => ribulose-5P (M00006)
Glycolysis (Embden-Meyerhof pathway), glucose => pyruvate (M00001)
NAD biosynthesis, aspartate => quinolinate => NAD (M00115)
Pentose phosphate pathway, non-oxidative phase, fructose-6P => ribose-5P (M00007)
Proline biosynthesis, glutamate => proline (M00015)
Threonine biosynthesis, aspartate => homoserine => threonine (M00018)
Coenzyme A biosynthesis, pantothenate => CoA (M00120)
Heme biosynthesis, plants and bacteria, glutamate => heme (M00121)
C5 isoprenoid biosynthesis, non-mevalonate pathway (M00096)
Lycopene biosynthesis, geranylgeranyl-PP => lycopene (M00097)
Acylglycerol degradation (M00098)
Cytochrome c oxidase, prokaryotes (M00155)
Glycine cleavage system (M00621)
Assimilatory nitrate reduction, nitrate => ammonia (M00531)
F-type ATPase, prokaryotes and chloroplasts (M00157)
Leucine biosynthesis, 2-oxoisovalerate => 2-oxoisocaproate (M00432)
Fatty acid biosynthesis, initiation (M00082)
Fatty acid biosynthesis, elongation (M00083)
Pyruvate oxidation, pyruvate => acetyl-CoA (M00307)
Photosystem I (M00163)
Reductive pentose phosphate cycle (Calvin cycle) (M00165)
Arginine biosynthesis, ornithine => arginine (M00844)
dTDP-L-Rha biosynthesis, Glc-1P => dTDP-L-Rha (M00793)
Glycogen biosynthesis, glucose-1P => glycogen/starch (M00854)
Lipoic acid biosynthesis, plants and bacteria, octanoyl-ACP => dihydrolipoyl-E2/H (M00881)
Molybdenum cofactor biosynthesis, GTP => molybdenum cofactor (M00880)
Proline degradation, proline => glutamate (M00970)
Phylloquinone biosynthesis, chorismate (+ phytyl-PP) => phylloquinol (M00932)
UDP-GlcNAc biosynthesis, prokaryotes, Fru-6P => UDP-GlcNAc (M00909)
Adenine ribonucleotide degradation, AMP => Urate (M00958)
Biotin biosynthesis, BioU pathway, pimeloyl-ACP/CoA => biotin (M00950)
UDP-MurNAc biosynthesis, Fru-6P => UDP-MurNAc (M00995)
GDP-L-Fuc biosynthesis, GDP-Man => GDP-L-Fuc (M01016)
PreQ1 biosynthesis, GTP => 7-Aminomethyl-7-deazaguanine (M00988)
UDP-GlcA/GalA biosynthesis, UDP-Glc => UDP-GlcA => UDP-GalA (M00999)
Ornithine-ammonia cycle (M00978)
GDP-D-Rha4N biosynthesis, Fru-6P => GDP-D-Rha4N (M01006)
Zeaxanthin biosynthesis, lycopene => beta-carotene => zeaxanthin (M01045)
GDP-Man biosynthesis, Fru-6P => GDP-Man (M01000)

Related pathways:
Glycolysis / Gluconeogenesis; Citrate cycle (TCA cycle); Pentose phosphate pathway; Pentose and glucuronate interconversions; Fructose and mannose metabolism; Galactose metabolism; Ascorbate and aldarate metabolism; Fatty acid biosynthesis; Fatty acid degradation; Steroid biosynthesis; Ubiquinone and other terpenoid-quinone biosynthesis; Oxidative phosphorylation; Photosynthesis; Photosynthesis - antenna proteins; Arginine biosynthesis; Purine metabolism; Pyrimidine metabolism; Alanine, aspartate and glutamate metabolism; Glycine, serine and threonine metabolism; Monobactam biosynthesis; Cysteine and methionine metabolism; Valine, leucine and isoleucine degradation; Valine, leucine and isoleucine biosynthesis; Lysine biosynthesis; Lysine degradation; Arginine and proline metabolism; Carbapenem biosynthesis; Prodigiosin biosynthesis; Histidine metabolism; Tyrosine metabolism; Phenylalanine metabolism; Chlorocyclohexane and chlorobenzene degradation; Fluorobenzoate degradation; Tryptophan metabolism; Phenylalanine, tyrosine and tryptophan biosynthesis; Novobiocin biosynthesis; beta-Alanine metabolism; Taurine and hypotaurine metabolism; Selenocompound metabolism; Cyanoamino acid metabolism; D-Amino acid metabolism; Glutathione metabolism; Starch and sucrose metabolism; Other glycan degradation; Other types of O-glycan biosynthesis; Mannose type O-glycan biosynthesis; Amino sugar and nucleotide sugar metabolism; Streptomycin biosynthesis; Polyketide sugar unit biosynthesis; Acarbose and validamycin biosynthesis; Lipopolysaccharide biosynthesis; Biosynthesis of various nucleotide sugars; O-Antigen repeat unit biosynthesis; Exopolysaccharide biosynthesis; Peptidoglycan biosynthesis; Teichoic acid biosynthesis; Glycerolipid metabolism; Inositol phosphate metabolism; Glycerophospholipid metabolism; Sphingolipid metabolism; Pyruvate metabolism; Toluene degradation; Chloroalkane and chloroalkene degradation; Naphthalene degradation; Aminobenzoate degradation; Glyoxylate and dicarboxylate metabolism; Nitrotoluene degradation; Propanoate metabolism; Styrene degradation; Butanoate metabolism; C5-Branched dibasic acid metabolism; One carbon pool by folate; Methane metabolism; Carbon fixation by Calvin cycle; Other carbon fixation pathways; Thiamine metabolism; Riboflavin metabolism; Vitamin B6 metabolism; Nicotinate and nicotinamide metabolism; Pantothenate and CoA biosynthesis; Biotin metabolism; Lipoic acid metabolism; Folate biosynthesis; Porphyrin metabolism; Terpenoid backbone biosynthesis; Carotenoid biosynthesis; Sesquiterpenoid and triterpenoid biosynthesis; Nitrogen metabolism; Sulfur metabolism; Biosynthesis of various antibiotics
